One subsystem of Vibrio natriegens (jmcamza/biotech-strains-gems), a genome-scale metabolic model of Vibrio natriegens: 3 reactions and 5 genes.
The model file names no subsystems; reactions are grouped by the subsystem or pathway that their identifiers have in BiGG, VMH, KEGG or MetaCyc, so a group may be only a fragment of its pathway.

reaction | equation | compartment | EC | gene rule | PMID
Acyl-CoA dehydrogenase (butanoyl-CoA) | Crotonoyl-CoA + H+ + NADH => Butanoyl-CoA + NAD+ | cytosol | 1.3.99.2 | WP_014233975.1 or WP_065303705.1 | -
Acyl-CoA dehydrogenase (hexanoyl-CoA) | H+ + Trans-Hex-2-enoyl-CoA + NADH => Hexanoyl-CoA (n-C6:0CoA) + NAD+ | cytosol | 1.3.1.44 | WP_065302762.1 or WP_065303705.1 | -
Fatty acid  CoA ligase  tetradecanoate | ATP + CoA + Tetradecanoate (n-C14:0) => AMP + Diphosphate + Tetradecanoyl-CoA (n-C14:0CoA) | cytosol | - | WP_065302598.1 or WP_065303662.1 | -

Genes: WP_014233975.1, WP_065303705.1, WP_065302762.1, WP_065302598.1, WP_065303662.1

Subsystem: Fatty Acid Degradation